Butanoate metabolism - Bacillus subtilis subsp. subtilis JH642
KEGG pathway bsul00650
Organism: Bacillus subtilis subsp. subtilis JH642 (Prokaryotes > Bacteria > Bacilli > Bacillus)
Genes are placed on KEGG's reference pathway by orthology. The organism may not use every step.
Class: Metabolism > Carbohydrate metabolism

## GABA (gamma-Aminobutyrate) shunt (module M00027, partly present)
1. L-Glutamate => 4-Aminobutanoate. Reaction R00261. No gene is listed for this step.
2. 4-Aminobutanoate <=> Succinate semialdehyde. 4-Aminobutanoate + 2-Oxoglutarate <=> Succinate semialdehyde + L-Glutamate (R01648, EC 2.6.1.19). Catalysed by 4-aminobutyrate aminotransferase / (S)-3-amino-2-methylpropionate transaminase / 5-aminovalerate transaminase: gabT (BSUA_00441).
3. Succinate semialdehyde => Succinate. Succinate semialdehyde + NAD+ + H2O <=> Succinate + NADH + H+ (R00713, EC 1.2.1.16). Catalysed by succinate-semialdehyde dehydrogenase / glutarate-semialdehyde dehydrogenase: gabD (BSUA_00442). Alternatively: Succinate semialdehyde + NADP+ + H2O <=> Succinate + NADPH + H+ (R00714, EC 1.2.1.16, 1.2.1.79). Catalysed by succinate-semialdehyde dehydrogenase / glutarate-semialdehyde dehydrogenase: gabD.

## Ketone body biosynthesis, acetyl-CoA => acetoacetate/3-hydroxybutyrate/acetone (module M00088, partly present)
1. Acetyl-CoA <=> Acetoacetyl-CoA. 2 Acetyl-CoA <=> CoA + Acetoacetyl-CoA (R00238, EC 2.3.1.9). Catalysed by acetyl-CoA C-acetyltransferase: yhfS (BSUA_01132), mmgA (BSUA_02591).
2. Acetoacetyl-CoA + Acetyl-CoA => (S)-3-Hydroxy-3-methylglutaryl-CoA. Reaction R01978. No gene is listed for this step.
3. (S)-3-Hydroxy-3-methylglutaryl-CoA => Acetoacetate + Acetyl-CoA. (S)-3-Hydroxy-3-methylglutaryl-CoA <=> Acetyl-CoA + Acetoacetate (R01360, EC 4.1.3.4). Catalysed by hydroxymethylglutaryl-CoA lyase: yngG (BSUA_01961).
4. Acetoacetate <=> (R)-3-Hydroxybutanoate. (R)-3-Hydroxybutanoate + NAD+ <=> Acetoacetate + NADH + H+ (R01361, EC 1.1.1.30). Catalysed by 3-hydroxybutyrate dehydrogenase: yxjF (BSUA_04137).
5. From the product of step 3: Acetoacetate => Acetone. Reaction R01366. No gene is listed for this step.

## Further reactions
- Acetoacetate <=> Acetoacetyl-CoA. Succinyl-CoA + Acetoacetate <=> Succinate + Acetoacetyl-CoA (R00410, EC 2.8.3.5). Catalysed by 3-oxoacid CoA-transferase subunit A: scoA (BSUA_04139); 3-oxoacid CoA-transferase subunit B: scoB (BSUA_04138).
- Acetoacetyl-CoA <=> Acetoacetate. Acetoacetyl-CoA + Acetate <=> Acetoacetate + Acetyl-CoA (R01359, EC 2.8.3.8). Catalysed by acetate CoA/acetoacetate CoA-transferase alpha subunit: yodS (BSUA_02125); acetate CoA/acetoacetate CoA-transferase beta subunit: yodR (BSUA_02124).
- Succinate <=> Fumarate. Quinone + Succinate <=> Hydroquinone + Fumarate (R02164, EC 1.3.5.1). Catalysed by succinate dehydrogenase flavoprotein subunit: sdhA (BSUA_03032); succinate dehydrogenase iron-sulfur subunit: sdhB (BSUA_03031); succinate dehydrogenase cytochrome b subunit: sdhC (BSUA_03033).
- (R)-Malate <=> Pyruvate. (R)-Malate + NAD+ <=> Pyruvate + CO2 + NADH + H+ (R00215, EC 1.1.1.83). Catalysed by tartrate dehydrogenase/decarboxylase / D-malate dehydrogenase: ycsA (BSUA_00452).
- Pyruvate => (S)-2-Acetolactate. (S)-2-Acetolactate + CO2 <=> 2 Pyruvate (R00226, EC 2.2.1.6). Catalysed by acetolactate synthase I/II/III large subunit: ilvB (BSUA_03018), alsS (BSUA_03834); acetolactate synthase I/III small subunit: ilvH (BSUA_03017).
- (S)-2-Acetolactate => (R)-Acetoin. (S)-2-Acetolactate <=> (R)-Acetoin + CO2 (R02948, EC 4.1.1.5). Catalysed by acetolactate decarboxylase: alsD (BSUA_03833).
- (R)-Acetoin <=> (R,R)-Butane-2,3-diol. (R,R)-Butane-2,3-diol + NAD+ <=> (R)-Acetoin + NADH + H+ (R02946, EC 1.1.1.4). Catalysed by (R,R)-butanediol dehydrogenase / meso-butanediol dehydrogenase / diacetyl reductase: bdhA (BSUA_00691).
- Diacetyl => (R)-Acetoin. (R)-Acetoin + NAD+ <=> Diacetyl + NADH + H+ (R02855, EC 1.1.1.303). Catalysed by (R,R)-butanediol dehydrogenase / meso-butanediol dehydrogenase / diacetyl reductase: bdhA.
- Butanoyl-CoA <=> Butanoylphosphate. Butanoyl-CoA + Orthophosphate <=> CoA + Butanoylphosphate (R01174, EC 2.3.1.19). Catalysed by phosphate butyryltransferase: ptb (BSUA_02583).
- Butanoyl-CoA => Crotonoyl-CoA. Butanoyl-CoA + FAD <=> FADH2 + Crotonoyl-CoA (R01175, EC 1.3.8.1). Catalysed by butyryl-CoA dehydrogenase: acdA (BSUA_03952).
- Butanoyl-CoA <=> Butanoic acid. Butanoyl-CoA + Acetate <=> Butanoic acid + Acetyl-CoA (R01179, EC 2.8.3.8). Catalysed by acetate CoA/acetoacetate CoA-transferase alpha subunit: yodS; acetate CoA/acetoacetate CoA-transferase beta subunit: yodR.
- Butanoic acid <=> Butanoylphosphate. ATP + Butanoic acid <=> ADP + Butanoylphosphate (R01688, EC 2.7.2.7). Catalysed by butyrate kinase: buk (BSUA_02581).
- Crotonoyl-CoA <=> (S)-3-Hydroxybutanoyl-CoA. (S)-3-Hydroxybutanoyl-CoA <=> Crotonoyl-CoA + H2O (R03026, EC 4.2.1.150). Catalysed by short-chain-enoyl-CoA hydratase: yngF (BSUA_01960).
- (S)-3-Hydroxybutanoyl-CoA <=> Acetoacetyl-CoA. (S)-3-Hydroxybutanoyl-CoA + NAD+ <=> Acetoacetyl-CoA + NADH + H+ (R01975, EC 1.1.1.35). Catalysed by 3-hydroxyacyl-CoA dehydrogenase: fadN (BSUA_03505).
- (S)-3-Hydroxybutanoyl-CoA <=> Acetoacetyl-CoA. (S)-3-Hydroxybutanoyl-CoA + NADP+ <=> Acetoacetyl-CoA + NADPH + H+ (R01976, EC 1.1.1.157). Catalysed by 3-hydroxybutyryl-CoA dehydrogenase: mmgB (BSUA_02590).
- meso-2,3-Butanediol <=> (S)-Acetoin. meso-2,3-Butanediol + NAD+ <=> (S)-Acetoin + NADH + H+ (R10504, EC 1.1.1.-). Catalysed by (R,R)-butanediol dehydrogenase / meso-butanediol dehydrogenase / diacetyl reductase: bdhA.
